AGORA2 Acinetobacter baumannii AC12: Cholesterol metabolism
Organism: Acinetobacter baumannii AC12
3 reactions and 2 genes.

1. Dimethylallyltranstransferase, EC 2.5.1.1
   Dimethylallyl diphosphate + Isopentenyl diphosphate => Geranyl diphosphate + Diphosphate  (cytosol)
   Genes: unknown genes and Acinetobacter_baumannii_AC12__.RAST.CDS.1804
   Rhea 22411; KEGG R01658; MetaNetX MNXR97512

2. Geranyltranstransferase, EC 2.5.1.10
   Geranyl diphosphate + Isopentenyl diphosphate => Farnesyl diphosphate + Diphosphate  (cytosol)
   Genes: Acinetobacter_baumannii_AC12__.RAST.CDS.1804 and unknown genes
   Rhea 19364; KEGG R02003; MetaNetX MNXR99634

3. Farnesyltranstransferase (Trans, Trans, Cis-Geranylgeranyl Diphosphate-Generating), EC 2.5.1.-
   Farnesyl diphosphate + Isopentenyl diphosphate => Diphosphate + trans,trans,cis-Geranylgeranyl diphosphate  (cytosol)
   Genes: Acinetobacter_baumannii_AC12__.RAST.CDS.881
   MetaNetX MNXR99666